A KEGG organism pathway
Organism: Agrobacterium sp. 13-2099-1-2 (Prokaryotes > Bacteria > Alphaproteobacteria > Agrobacterium)
Derived from the reference map by orthology, which does not show that the pathway is active here.

Reactions
* L-Tyrosine => L-Tyrosyl-tRNA(Tyr). ATP + L-Tyrosine + tRNA(Tyr) <=> AMP + Diphosphate + L-Tyrosyl-tRNA(Tyr) (R02918, EC 6.1.1.1). Catalysed by tyrosyl-tRNA synthetase: tyrS (A6U84_07125).
* L-Alanine => L-Alanyl-tRNA. ATP + L-Alanine + tRNA(Ala) <=> AMP + Diphosphate + L-Alanyl-tRNA (R03038, EC 6.1.1.7). Catalysed by alanyl-tRNA synthetase: alaS (A6U84_07335).
* L-Arginine => L-Arginyl-tRNA(Arg). ATP + L-Arginine + tRNA(Arg) <=> AMP + Diphosphate + L-Arginyl-tRNA(Arg) (R03646, EC 6.1.1.19). Catalysed by arginyl-tRNA synthetase: argS (A6U84_06555).
* L-Asparaginyl-tRNA(Asn) => L-Aspartyl-tRNA(Asn). L-Asparaginyl-tRNA(Asn) + L-Glutamate + Orthophosphate + ADP <=> L-Aspartyl-tRNA(Asn) + L-Glutamine + ATP + H2O (R04212, EC 6.3.5.6). Catalysed by aspartyl-tRNA(Asn)/glutamyl-tRNA(Gln) amidotransferase subunit A: gatA (A6U84_04755), A6U84_15165; aspartyl-tRNA(Asn)/glutamyl-tRNA(Gln) amidotransferase subunit B: gatB (A6U84_04775); aspartyl-tRNA(Asn)/glutamyl-tRNA(Gln) amidotransferase subunit C: gatC (A6U84_04750).
* L-Cysteine => L-Cysteinyl-tRNA(Cys). ATP + L-Cysteine + tRNA(Cys) <=> AMP + Diphosphate + L-Cysteinyl-tRNA(Cys) (R03650, EC 6.1.1.16). Catalysed by cysteinyl-tRNA synthetase: cysS (A6U84_03610).
* Glutaminyl-tRNA => L-Glutamyl-tRNA(Gln). Glutaminyl-tRNA + L-Glutamate + Orthophosphate + ADP <=> L-Glutamyl-tRNA(Gln) + L-Glutamine + ATP + H2O (R03905, EC 6.3.5.7). Catalysed by aspartyl-tRNA(Asn)/glutamyl-tRNA(Gln) amidotransferase subunit A: gatA, A6U84_15165; aspartyl-tRNA(Asn)/glutamyl-tRNA(Gln) amidotransferase subunit B: gatB; aspartyl-tRNA(Asn)/glutamyl-tRNA(Gln) amidotransferase subunit C: gatC.
* Glycine => Glycyl-tRNA(Gly). ATP + Glycine + tRNA(Gly) <=> AMP + Diphosphate + Glycyl-tRNA(Gly) (R03654, EC 6.1.1.14). Catalysed by glycyl-tRNA synthetase alpha chain: A6U84_01310; glycyl-tRNA synthetase beta chain: glyS (A6U84_01330).
* L-Histidine => L-Histidyl-tRNA(His). ATP + L-Histidine + tRNA(His) <=> AMP + Diphosphate + L-Histidyl-tRNA(His) (R03655, EC 6.1.1.21). Catalysed by histidyl-tRNA synthetase: hisS (A6U84_01510).
* L-Isoleucine => L-Isoleucyl-tRNA(Ile). ATP + L-Isoleucine + tRNA(Ile) <=> AMP + Diphosphate + L-Isoleucyl-tRNA(Ile) (R03656, EC 6.1.1.5). Catalysed by isoleucyl-tRNA synthetase: ileS (A6U84_01560).
* L-Leucine => L-Leucyl-tRNA. ATP + L-Leucine + tRNA(Leu) <=> AMP + Diphosphate + L-Leucyl-tRNA (R03657, EC 6.1.1.4). Catalysed by leucyl-tRNA synthetase: leuS (A6U84_11560).
* L-Lysine => L-Lysyl-tRNA. ATP + L-Lysine + tRNA(Lys) <=> AMP + Diphosphate + L-Lysyl-tRNA (R03658, EC 6.1.1.6). Catalysed by lysyl-tRNA synthetase, class II: lysS (A6U84_20685).
* L-Methionine => L-Methionyl-tRNA. ATP + L-Methionine + tRNA(Met) <=> AMP + Diphosphate + L-Methionyl-tRNA (R03659, EC 6.1.1.10). Catalysed by methionyl-tRNA synthetase: metG (A6U84_05580).
* L-Methionyl-tRNA + 10-Formyltetrahydrofolate <=> Tetrahydrofolate + N-Formylmethionyl-tRNA (R03940, EC 2.1.2.9). Catalysed by methionyl-tRNA formyltransferase: fmt (A6U84_00215).
* L-Phenylalanine => L-Phenylalanyl-tRNA(Phe). ATP + L-Phenylalanine + tRNA(Phe) <=> AMP + Diphosphate + L-Phenylalanyl-tRNA(Phe) (R03660, EC 6.1.1.20). Catalysed by phenylalanyl-tRNA synthetase alpha chain: pheS (A6U84_13215); phenylalanyl-tRNA synthetase beta chain: pheT (A6U84_13220).
* L-Proline => L-Prolyl-tRNA(Pro). ATP + L-Proline + tRNA(Pro) <=> AMP + Diphosphate + L-Prolyl-tRNA(Pro) (R03661, EC 6.1.1.15). Catalysed by prolyl-tRNA synthetase: A6U84_04610.
* L-Serine => L-Seryl-tRNA(Ser). ATP + L-Serine + tRNA(Ser) <=> AMP + Diphosphate + L-Seryl-tRNA(Ser) (R03662, EC 6.1.1.11). Catalysed by seryl-tRNA synthetase: serS (A6U84_06515).
* L-Threonine => L-Threonyl-tRNA(Thr). ATP + L-Threonine + tRNA(Thr) <=> AMP + Diphosphate + L-Threonyl-tRNA(Thr) (R03663, EC 6.1.1.3). Catalysed by threonyl-tRNA synthetase: thrS (A6U84_06715).
* L-Tryptophan => L-Tryptophanyl-tRNA(Trp). ATP + L-Tryptophan + tRNA(Trp) <=> AMP + Diphosphate + L-Tryptophanyl-tRNA(Trp) (R03664, EC 6.1.1.2). Catalysed by tryptophanyl-tRNA synthetase: trpS (A6U84_00125).
* L-Valine => L-Valyl-tRNA(Val). ATP + L-Valine + tRNA(Val) <=> AMP + Diphosphate + L-Valyl-tRNA(Val) (R03665, EC 6.1.1.9). Catalysed by valyl-tRNA synthetase: A6U84_06590.
* L-Aspartate => L-Aspartyl-tRNA(Asp). tRNA(Asp) + L-Aspartate + ATP <=> L-Aspartyl-tRNA(Asp) + Diphosphate + AMP (R05577, EC 6.1.1.12). Catalysed by aspartyl-tRNA synthetase: aspS (A6U84_03975).
* L-Glutamate => L-Glutamyl-tRNA(Glu). tRNA(Glu) + L-Glutamate + ATP <=> L-Glutamyl-tRNA(Glu) + Diphosphate + AMP (R05578, EC 6.1.1.17). Catalysed by glutamyl-tRNA synthetase: gltX (A6U84_20690).
* L-Serine => L-Seryl-tRNA(Sec). ATP + L-Serine + tRNA(Sec) <=> AMP + Diphosphate + L-Seryl-tRNA(Sec) (R08218, EC 6.1.1.11). Catalysed by seryl-tRNA synthetase: serS.

Other genes on the map
* A6U84_10575: tRNA-Ala [K14218]
* A6U84_12265: tRNA-Ala [K14218]
* A6U84_18285: tRNA-Ala [K14218]
* A6U84_19200: tRNA-Ala [K14218]
* A6U84_19570: tRNA-Ala [K14218]
* A6U84_22455: tRNA-Ala [K14218]
* A6U84_00320: tRNA-Arg [K14219]
* A6U84_03225: tRNA-Arg [K14219]
* A6U84_07045: tRNA-Arg [K14219]
* A6U84_09520: tRNA-Arg [K14219]
* A6U84_04285: tRNA-Asn [K14220]
* A6U84_04505: tRNA-Asp [K14221]
* A6U84_04510: tRNA-Asp [K14221]
* A6U84_06605: tRNA-Cys [K14222]
* A6U84_02160: tRNA-Gln [K14223]
* A6U84_18670: tRNA-Gln [K14223]
* A6U84_05965: tRNA-Glu [K14224]
* A6U84_05970: tRNA-Glu [K14224]
* A6U84_00540: tRNA-Gly [K14225]
* A6U84_07760: tRNA-Gly [K14225]
* A6U84_10105: tRNA-Gly [K14225]
* A6U84_17165: tRNA-Gly [K14225]
* A6U84_01225: tRNA-His [K14226]
* A6U84_10580: tRNA-Ile [K14227]
* A6U84_12260: tRNA-Ile [K14227]
* A6U84_18280: tRNA-Ile [K14227]
* A6U84_19565: tRNA-Ile [K14227]
* A6U84_22450: tRNA-Ile [K14227]
* A6U84_04130: tRNA-Leu [K14228]
* A6U84_05850: tRNA-Leu [K14228]
* A6U84_06330: tRNA-Leu [K14228]
* A6U84_13065: tRNA-Leu [K14228]
* A6U84_16630: tRNA-Leu [K14228]
* A6U84_06190: tRNA-Lys [K14229]
* A6U84_06980: tRNA-Lys [K14229]
* A6U84_08600: tRNA-Ile [K14230]
* A6U84_10560: tRNA-Met [K14230]
* A6U84_12280: tRNA-Met [K14230]
* A6U84_17170: tRNA-Met [K14230]
* A6U84_18300: tRNA-Met [K14230]
* A6U84_19585: tRNA-Met [K14230]
* A6U84_22470: tRNA-Met [K14230]
* A6U84_00685: tRNA-Phe [K14231]
* A6U84_02175: tRNA-Pro [K14232]
* A6U84_04345: tRNA-Pro [K14232]
* A6U84_07035: tRNA-Pro [K14232]
* A6U84_03220: tRNA-Ser [K14233]
* A6U84_05615: tRNA-Ser [K14233]
* A6U84_12570: tRNA-Ser [K14233]
* A6U84_17840: tRNA-Ser [K14233]
* A6U84_00450: tRNA-Thr [K14234]
* A6U84_00860: tRNA-Thr [K14234]
* A6U84_07850: tRNA-Thr [K14234]
* A6U84_07725: tRNA-Trp [K14235]
* A6U84_07765: tRNA-Tyr [K14236]
* A6U84_04495: tRNA-Val [K14237]
* A6U84_18005: tRNA-Val [K14237]

Name of this pathway: Aminoacyl-tRNA biosynthesis - Agrobacterium sp. 13-2099-1-2
KEGG pathway agrz00970
Class: Genetic Information Processing > Translation
